Methionine and cysteine metabolism in Enterobacter hormaechei YT2
Subsystem of AGORA 1.03 Enterobacter hormaechei YT2, a genome-scale metabolic model of Enterobacter hormaechei YT2. It holds 29 reactions and 32 genes.

reaction | equation | compartment | EC | gene rule | PMID
2-Hydroxy-3-keto-5-methylthiopentenyl-1-phosphate isomerase | 2-Hydroxy-3-keto-5-methylthiopentenyl-1-phosphate → 2,3-diketo-5-methylthio-1-phosphopentane | cytosol | - | g.25881.CDS.1617 | -
Acireductone Synthase (Homo Sapiens) | 2,3-diketo-5-methylthio-1-phosphopentane + H2O → 1,2-Dihydroxy-5-(methylthio)pent-1-en-3-one + H+ + phosphate | cytosol | - | g.25881.CDS.1617 | -
Acireductone Dixoygenase 1 (Homo Sapiens) | 1,2-Dihydroxy-5-(methylthio)pent-1-en-3-one + O2 → 2-keto-4-methylthiobutyrate + Formate + H+ | cytosol | - | g.25881.CDS.1733 | -
homoserine O-succinyltransferase | L-homoserine + Succinyl-CoA → CoA + O-Succinyl-L-homoserine | cytosol | 2.3.1.46 | 1259823.3.peg.2654 | -
O-succinylhomoserine lyase reversible | L-cysteine + O-Succinyl-L-homoserine ⇌ L-cystathionine + H+ + Succinate | cytosol | - | 1259823.3.peg.4393 | -
Cystathionine G-Lyase | L-cystathionine + H2O → 2-Oxobutanoate + L-cysteine + Ammonium | cytosol | 4.4.1.1 | g.25881.CDS.2685 | -
O-succinylhomoserine lyase (elimination), reversible | H2O + O-Succinyl-L-homoserine ⇌ 2-Oxobutanoate + H+ + Ammonium + Succinate | cytosol | 2.5.1.48, 4.2.99.9, 4.3.1 | g.25881.CDS.4456 | -
Cysteine Desulfhydrase | L-cysteine + H2O → Hydrogen sulfide + Ammonium + pyruvate | cytosol | 4.4.1.1, 4.4.1.28, 4.4.1.8 | ((g.25881.CDS.2685)) or ((g.25881.CDS.50)) | -
cysteine synthase | O-Acetyl-L-serine + Hydrogen sulfide → acetate + L-cysteine + H+ | cytosol | 2.5.1.47, 2.5.1.65 | 1259823.3.peg.1921 or 1259823.3.peg.697 or 1259823.3.peg.703 | -
cysteine synthase (Thiosulfate) | O-Acetyl-L-serine + Reduced thioredoxin + thiosulfate(2-) ⇌ acetate + L-cysteine + H+ + Sulfite + Oxidized thioredoxin | cytosol | - | 1259823.3.peg.1921 or 1259823.3.peg.697 or 1259823.3.peg.703 | -
O-Acetyl-L-homoserine succinate-lyase (adding cysteine) | O-Acetyl-L-homoserine + L-cysteine → acetate + L-cystathionine + H+ | cytosol | 2.5.1.48 | 1259823.3.peg.4393 | -
cystathionine b-lyase | L-cystathionine + H2O → L-homocysteine + Ammonium + pyruvate | cytosol | 4.4.1.8 | 1259823.3.peg.79 | -
Cystathionine Beta-Synthase | L-homocysteine + L-serine → L-cystathionine + H2O | cytosol | 4.2.1.22 | 1259823.3.peg.2853 | -
homocysteine S-methyltransferase | S-Adenosyl-L-methionine + L-homocysteine → S-Adenosyl-L-homocysteine + H+ + L-methionine | cytosol | 2.1.1, 2.1.1.10 | 1259823.3.peg.2018 | -
Methyltransferase | 5 Methyltetrahydropteroyltri L glutamate + S-Adenosyl-L-homocysteine + H+ ⇌ S-Adenosyl-L-methionine + Tetrahydropteroyltri L glutamate | cytosol | - | g.25881.CDS.911 or g.25881.CDS.2412 | -
S-adenosylhomocysteine nucleosidase reversible | S-Adenosyl-L-homocysteine + H2O ⇌ Adenine + S-Ribosyl-L-homocysteine | cytosol | 3.2.2.9 | (g.25881.CDS.2027) and (g.25881.CDS.2027) | -
S-ribosylhomocysteine cleavage enzyme | S-Ribosyl-L-homocysteine → 4,5-dihydroxy-2,3-pentanedione + L-homocysteine | cytosol | 4.4.1.21 | g.25881.CDS.205 | -
Homocysteine Methyltransferase | L-homocysteine + S-Methyl-L-methionine → H+ + 2 L-methionine | cytosol | 2.1.1.10 | g.25881.CDS.1986 | -
Methionine Adenosyltransferase | ATP + H2O + L-methionine → S-Adenosyl-L-methionine + phosphate + Diphosphate | cytosol | 2.5.1.6 | g.25881.CDS.388 | -
methionine g lyase | H2O + L-methionine → 2-Oxobutanoate + Methanethiol + Ammonium | cytosol | 4.4.1.11 | g.25881.CDS.1616 | -
Methionine Synthase | 5-Methyltetrahydrofolate + L-homocysteine → H+ + L-methionine + 5,6,7,8-Tetrahydrofolate | cytosol | 2.1.1.13 | 1259823.3.peg.2649 | -
5 methyltetrahydropteroyltriglutamate homocysteine S methyltransferase | 5 Methyltetrahydropteroyltri L glutamate + L-homocysteine → L-methionine + Tetrahydropteroyltri L glutamate | cytosol | - | 1259823.3.peg.1614 or 1259823.3.peg.1666 or 1259823.3.peg.2722 | -
sulfite reductase (NADPH2) | 3 H2O + Hydrogen sulfide + 3 NADP+ ⇌ 5 H+ + 3 NADPH + Sulfite | cytosol | 1.8.1.2 | (g.25881.CDS.836) and (g.25881.CDS.762) | -
O-succinylhomoserine lyase (H2S), irreversible | Hydrogen sulfide + O-Succinyl-L-homoserine → H+ + L-homocysteine + Succinate | cytosol | 2.5.1.-, 2.5.1.48 | 1259823.3.peg.4393 | -
3-Mercaptolactate:NAD+ Oxidoreductase | 3-Mercaptolactate + NAD+ ⇌ H+ + 3-mercaptopyruvate + NADH | cytosol | - | g.25881.CDS.3359 | -
3-Mercaptopyruvate Sulfurtransferase | hydrogen cyanide + 3-mercaptopyruvate → H+ + pyruvate + thiocyanate | cytosol | 2.8.1.2 | g.25881.CDS.4139 | -
RE3009C | Phosphoadenosine phosphosulfate + Reduced thioredoxin → 2 H+ + adenosine 3,5-bismonophosphate(4-) + Sulfite + Oxidized thioredoxin | cytosol | - | g.25881.CDS.45 | -
Serine acetyltransferase (EC 2.3.1.30) | Acetyl-CoA + L-serine → O-Acetyl-L-serine + CoA | cytosol | - | 1259823.3.peg.3817 | -
L-Serine Ammonia-Lyase Ec:4.3.1.17 | L-serine → Ammonium + pyruvate | cytosol | - | ((g.25881.CDS.409)) or ((g.25881.CDS.1525) and (g.25881.CDS.1525)) | -

Genes: g.25881.CDS.911, g.25881.CDS.2412, g.25881.CDS.2027, g.25881.CDS.2685, g.25881.CDS.50, 1259823.3.peg.1921, 1259823.3.peg.697, 1259823.3.peg.703, 1259823.3.peg.79, 1259823.3.peg.2853, g.25881.CDS.1733, g.25881.CDS.1617, 1259823.3.peg.2018, g.25881.CDS.1986, 1259823.3.peg.2654, g.25881.CDS.3359, g.25881.CDS.4139, g.25881.CDS.388, 1259823.3.peg.4393, g.25881.CDS.1616, 1259823.3.peg.2649, 1259823.3.peg.1614, 1259823.3.peg.1666, 1259823.3.peg.2722, g.25881.CDS.45, g.25881.CDS.205, 1259823.3.peg.3817, g.25881.CDS.4456, g.25881.CDS.836, g.25881.CDS.762, g.25881.CDS.409, g.25881.CDS.1525